One subsystem of Generic genome-scale metabolic model of Homo sapiens (QuantitativeBiology/ai-hackathon-humangem), a genome-scale metabolic model of Homo sapiens: 93 reactions and 99 genes.

1. Phosphatidylinositol 4-Phosphate 3-Kinase, Endoplasmic Reticulum, EC 2.7.1.68
   1-phosphatidyl-1D-myo-inositol-4-phosphate + ATP -> 1-phosphatidyl-1D-myo-inositol-3,4-bisphosphate + ADP + H+  (endoplasmic reticulum)
   Genes: PIK3C2B
   Evidence: PMID 9830063

2. 5-Diphosphoinositol pentakisphosphate diphosphohydrolase, EC 2.7.4.21
   5-pp-inspP5 + H2O -> H+ + myo-inositol-hexakisphosphate + Pi  (nucleus)
   Genes: IP6K2 or PPIP5K2 or IP6K3 or PPIP5K1 or IP6K1

3. ATP:1D-myo-inositol-1,3,4,6-tetrakisphosphate 5-phosphotransferase, EC 2.7.1.151
   1D-myo-inositol-1,3,4,6-tetrakisphosphate + ATP -> 1D-myo-inositol-1,3,4,5,6-pentakisphosphate + ADP + H+  (nucleus)
   Genes: IPMK

4. inositol-hexakisphosphate 5-kinase, EC 2.7.4.21
   1D-myo-inositol-bisdiphosphate-tetrakisphosphate + 2 H2O -> 1D-myo-inositol-1,3,4,5,6-pentakisphosphate + H+ + Pi + PPi  (nucleus)
   Genes: IP6K2 or PPIP5K2 or IP6K3 or PPIP5K1 or IP6K1

5. phosphoinositide phospholipase C (PI pool), EC 3.1.4.11
   H2O + PI pool -> 1,2-diacylglycerol-LD-PI pool + H+ + inositol-1-phosphate  (cytosol)
   Genes: PLCB4 or PLCH1 or PLCD4 or PLCG1 or PLCB2 or PLCE1 or PLCZ1 or PLCH2 or PLCB3 or PLCD3 or PLCB1 or PLCD1 or PLCG2 or PLCXD2
   Evidence: PMID 11509606, 7356635

6. inositol-3-phosphate synthase (inositol-1-phosphate), EC 5.5.1.4
   inositol-1-phosphate -> glucose-6-phosphate  (cytosol)
   Genes: ISYNA1
   Evidence: PMID 12941308

7. 1D-myo-inositol-3-phosphate lyase (isomerizing), EC 5.5.1.4
   glucose-6-phosphate -> 1D-myo-inositol-3-phosphate  (cytosol)
   Genes: ISYNA1

8. 1D-myo-inositol 3-phosphate phosphohydrolase, EC 3.1.3.25
   1D-myo-inositol-3-phosphate + H2O -> inositol + Pi  (cytosol)
   Genes: IMPA1 or IMPA2

9. myo-Inositol:oxygen oxidoreductase, EC 1.13.99.1
   inositol + O2 -> glucuronate + H+ + H2O  (cytosol)
   Genes: MIOX
   Evidence: PMID 15504367, 2226462, 6822903

10. 1D-myo-inositol 1-phosphate phosphohydrolase, EC 3.1.3.25
   H2O + inositol-1-phosphate -> inositol + Pi  (cytosol)
   Genes: IMPA1 or IMPA2
   Evidence: PMID 1319157, 2829849, 2906139, 2999094

11. ATP:1-phosphatidyl-1D-myo-inositol 3-phosphotransferase, EC 2.7.1.137
   ATP + PI pool -> 1-phosphatidyl-1D-myo-inositol-3-phosphate + ADP + H+  (cytosol)
   Genes: PIK3C3

12. 1-Phosphatidyl-1D-myo-inositol 3-phosphate 3-phosphohydrolase, EC 3.1.3.64
   1-phosphatidyl-1D-myo-inositol-3-phosphate + H2O -> PI pool + Pi  (cytosol)
   Genes: MTMR12 or MTM1
   Evidence: PMID 7556092

13. ATP:1-Phosphatidyl-1D-myo-inositol 4-phosphotransferase, EC 2.7.1.67
   ATP + PI pool -> 1-phosphatidyl-1D-myo-inositol-4-phosphate + ADP + H+  (cytosol)
   Genes: PI4K2B or PI4KB or PI4K2A or PI4KA
   Evidence: PMID 7556092

14. ATP:1-Phosphatidyl-1D-myo-inositol 4-phosphotransferase, EC 3.1.3.-
   1-phosphatidyl-1D-myo-inositol-4-phosphate + H2O -> PI pool + Pi  (cytosol)
   Genes: MTMR1 or MTMR2 or MTMR8 or TNS2 or NT5DC3 or FIG4 or CTDSPL2 or PTPRQ or MTMR6 or INPPL1 or PMPCA or INPP5F or SACM1L
   Evidence: PMID 7556092

15. 1-phosphatidylinositol-4-phosphate 5-kinase (PI pool), EC 2.7.1.68
   ATP + PI pool -> 1-phosphatidyl-1D-myo-inositol-5-phosphate + ADP + H+  (cytosol)
   Genes: PIP5K1B or PIP5K1A or PIP5KL1 or PIP5K1C
   Evidence: PMID 9211928, 10231032, 11493657, 10358929

16. ATP:1-phosphatidyl-1D-myo-inositol-5-phosphate 4-phosphotransferase, EC 2.7.1.149
   1-phosphatidyl-1D-myo-inositol-5-phosphate + ATP -> ADP + H+ + phosphatidylinositol-4,5-bisphosphate  (cytosol)
   Genes: PIP4K2A or PIP4K2C or PIP4K2B
   Evidence: PMID 9356448, 7567999, 11756679, 9295334, 7567999, 11756679, 9356448, 7556092

17. Phosphatidyl-myo-inositol-4,5-bisphosphate 4-phosphohydrolase, EC 3.1.3.36
   H2O + phosphatidylinositol-4,5-bisphosphate -> 1-phosphatidyl-1D-myo-inositol-4-phosphate + Pi  (cytosol)
   Genes: SYNJ2 or OCRL or INPP5E or SYNJ1 or INPP5B

18. ATP:1-phosphatidyl-1D-myo-inositol-4-phosphate 3-phosphotransferase, EC 2.7.1.154
   1-phosphatidyl-1D-myo-inositol-4-phosphate + ATP -> 1-phosphatidyl-1D-myo-inositol-3,4-bisphosphate + ADP + H+  (cytosol)
   Genes: (PIK3C2A and PIK3C2B) or PIK3C2G or PIK3R5

19. 1-phosphatidyl-1D-myo-inositol-3,4-bisphosphate 4-phosphohydrolase, EC 3.1.3.66
   1-phosphatidyl-1D-myo-inositol-3,4-bisphosphate + H2O -> 1-phosphatidyl-1D-myo-inositol-3-phosphate + Pi  (cytosol)
   Genes: INPP4A or INPP4B

20. ATP:1-phosphatidyl-1D-myo-inositol-3-phosphate 5-phosphotransferase, EC 2.7.1.150
   1-phosphatidyl-1D-myo-inositol-3-phosphate + ATP -> 1-phosphatidyl-myo-inositol-3,5-bisphosphate + ADP + H+  (cytosol)
   Genes: PIKFYVE
   Evidence: PMID 9211928, 10231032, 11493657, 10358929

21. 1-phosphatidyl-myo-inositol-3,5-bisphosphate hydrolysis, EC 3.1.3.-
   1-phosphatidyl-myo-inositol-3,5-bisphosphate + H2O -> 1-phosphatidyl-1D-myo-inositol-3-phosphate + Pi  (cytosol)
   Genes: MTMR7 or MTMR1 or MTMR2 or MTMR8 or TNS2 or NT5DC3 or FIG4 or SGPP1 or CTDSPL2 or PTPRQ or MTMR6 or DUSP11 or MTMR14 or INPPL1 or PMPCA or INPP5F or ASB12 or PLPP6 or SACM1L or MDP1

22. 1-phosphatidylinositol-4-phosphate 5-kinase, EC 2.7.1.68
   1-phosphatidyl-1D-myo-inositol-3-phosphate + ATP -> 1-phosphatidyl-1D-myo-inositol-3,4-bisphosphate + ADP + H+  (cytosol)
   Genes: PIP5K1B or PIP5K1A or PIP5KL1 or PIP5K1C

23. 1-Phosphatidyl-1D-myo-inositol 3,4-bisphosphate 3-phosphohydrolase, EC 3.1.3.67
   1-phosphatidyl-1D-myo-inositol-3,4-bisphosphate + H2O -> 1-phosphatidyl-1D-myo-inositol-4-phosphate + Pi  (cytosol)
   Genes: TPTE2 or PTEN

24. ATP:1-phosphatidyl-1D-myo-inositol-4-phosphate 5-phosphotransferase, EC 2.7.1.68
   1-phosphatidyl-1D-myo-inositol-4-phosphate + ATP -> ADP + H+ + phosphatidylinositol-4,5-bisphosphate  (cytosol)
   Genes: PIP5K1B or PIP5K1A or PIP5KL1 or PIP5K1C

25. 1-phosphatidyl-1D-myo-inositol-4,5-bisphosphate 4-phosphohydrolase, EC 3.1.3.78
   H2O + phosphatidylinositol-4,5-bisphosphate -> 1-phosphatidyl-1D-myo-inositol-5-phosphate + Pi  (cytosol)
   Genes: PIP4P2 or PIP4P1

26. phosphatidylinositol-3,4,5-trisphosphate 3-phosphatase, EC 3.1.3.67
   1-phosphatidyl-1D-myo-inositol-5-phosphate + H2O -> PI pool + Pi  (cytosol)
   Genes: TPTE2 or PTEN
   Evidence: PMID 7556092, 9367831

27. phosphatidylinositol 3-kinase (1-phosphatidyl-1D-myo-inositol-5-phosphate), EC 2.7.1.137
   1-phosphatidyl-1D-myo-inositol-5-phosphate + ATP -> 1-phosphatidyl-myo-inositol-3,5-bisphosphate + ADP + H+  (cytosol)
   Genes: PIK3C3
   Evidence: PMID 9211928, 9043658, 11493657, 10358929

28. phosphatidylinositol 3-kinase (1-phosphatidyl-1D-myo-inositol-5-phosphate), EC 2.7.1.137
   1-phosphatidyl-1D-myo-inositol-5-phosphate + ATP -> ADP + H+ + phosphatidylinositol-3,5-bisphosphate  (cytosol)
   Genes: PIK3C3

29. phosphatidylinositol-3,5-bisphosphate hydrolysis, EC 3.1.3.-
   H2O + phosphatidylinositol-3,5-bisphosphate -> 1-phosphatidyl-1D-myo-inositol-5-phosphate + Pi  (cytosol)
   Genes: MTMR7 or PHPT1 or MTMR1 or MTMR2 or MTMR8 or TNS2 or NT5DC3 or FIG4 or NT5C or CTDSPL2 or PTPRQ or MTMR6 or MTMR14 or INPPL1 or PMPCA or INPP5F or NT5M or PLPP6 or SACM1L or MDP1
   Evidence: PMID 7556092

30. 1-phosphatidylinositol-4-phosphate 5-kinase, EC 2.7.1.68
   ATP + phosphatidylinositol-3,5-bisphosphate -> ADP + H+ + phosphatidylinositol-3,4,5-trisphosphate  (cytosol)
   Genes: PIP5K1A or PIP5KL1 or PIP5K1C
   Evidence: PMID 9211928, 10231032, 11493657, 10358929

31. Phosphatidylinositol-3,4,5-trisphosphate 3-phosphohydrolase, EC 3.1.3.67
   H2O + phosphatidylinositol-3,4,5-trisphosphate -> phosphatidylinositol-4,5-bisphosphate + Pi  (cytosol)
   Genes: TPTE2 or PTEN

32. ATP:1-phosphatidyl-1D-myo-inositol-4,5-bisphosphate 3-phosphotransferase, EC 2.7.1.153
   ATP + phosphatidylinositol-4,5-bisphosphate -> ADP + H+ + phosphatidylinositol-3,4,5-trisphosphate  (cytosol)
   Genes: (PIK3CA and PIK3R1) or PIK3CB or PIK3R2 or PIK3CG or PIK3R3 or PIK3R5 or PIK3CD

33. 1-phosphatidyl-1D-myo-inositol-3,4,5-trisphosphate 5-phosphohydrolase, EC 3.1.3.-
   H2O + phosphatidylinositol-3,4,5-trisphosphate -> 1-phosphatidyl-1D-myo-inositol-3,4-bisphosphate + Pi  (cytosol)
   Genes: MTMR7 or MTMR2 or MTMR8 or TNS2 or NT5DC3 or FIG4 or CTDSPL2 or PTPRQ or MTMR6 or INPPL1 or INPP5F or ASB12 or PLPP6 or SACM1L or MDP1
   Evidence: PMID 7556092

34. 1-phosphatidylinositol-4-phosphate 5-kinase, EC 2.7.1.68
   1-phosphatidyl-1D-myo-inositol-3,4-bisphosphate + ATP -> ADP + H+ + phosphatidylinositol-3,4,5-trisphosphate  (cytosol)
   Genes: PIP5K1B or PIP5K1A or PIP5KL1 or PIP5K1C
   Evidence: PMID 9211928, 10231032, 11493657, 10358929

35. phosphatidylinositol-3,4,5-trisphosphate 3-phosphatase, EC 3.1.3.67
   H2O + phosphatidylinositol-3,4,5-trisphosphate -> phosphatidylinositol-3,5-bisphosphate + Pi  (cytosol)
   Genes: TPTE2 or PTEN
   Evidence: PMID 7556092

36. 1-Phosphatidyl-1D-myo-inositol-4,5-bisphosphate inositoltrisphosphohydrolase, EC 3.1.4.11
   H2O + phosphatidylinositol-4,5-bisphosphate -> 1,2-diacylglycerol-LD-PI pool + D-myo-inositol-1,4,5-trisphosphate + H+  (cytosol)
   Genes: PLCB4 or PLCH1 or PLCD4 or PLCG1 or PLCB2 or PLCE1 or PLCZ1 or PLCH2 or PLCB3 or PLCD3 or PLCB1 or PLCD1 or PLCG2 or PLCXD2

37. D-myo-Inositol-1,4,5-trisphosphate 5-phosphohydrolase, EC 3.1.3.56
   D-myo-inositol-1,4,5-trisphosphate + H2O -> 1D-myo-inositol-1,4-bisphosphate + Pi  (cytosol)
   Genes: INPP5A or INPP5K or INPP5J

38. D-myo-Inositol-1,4-bisphosphate 1-phosphohydrolase, EC 3.1.3.57
   1D-myo-inositol-1,4-bisphosphate + H2O -> 1D-myo-inositol-4-phosphate + Pi  (cytosol)
   Genes: INPP1

39. 1D-myo-inositol 4-phosphate phosphohydrolase, EC 3.1.3.25
   1D-myo-inositol-4-phosphate + H2O -> inositol + Pi  (cytosol)
   Genes: IMPA1 or IMPA2

40. 1D-myo-inositol-1,4-bisphosphate hydrolysis
   1D-myo-inositol-1,4-bisphosphate + H2O -> inositol-1-phosphate + Pi  (cytosol)

41. ATP:1D-myo-inositol-1,4,5-trisphosphate 3-phosphotransferase, EC 2.7.1.127
   ATP + D-myo-inositol-1,4,5-trisphosphate -> 1D-myo-inositol-1,3,4,5-tetrakisphosphate + ADP + H+  (cytosol)
   Genes: ITPKC or ITPKA or ITPKB

42. D-myo-Inositol 1,3,4,5-tetrakisphosphate 3-phosphohydrolase, EC 3.1.3.62
   1D-myo-inositol-1,3,4,5-tetrakisphosphate + H2O -> D-myo-inositol-1,4,5-trisphosphate + Pi  (cytosol)
   Genes: MINPP1

43. ATP:1D-myo-inositol-1,4,5-trisphosphate 6-phosphotransferase, EC 2.7.1.151
   ATP + D-myo-inositol-1,4,5-trisphosphate -> 1D-myo-inositol-1,4,5,6-tetrakisphosphate + ADP + H+  (cytosol)
   Genes: IPMK

44. ATP:1D-myo-inositol-1,4,5,6-tetrakisphosphate 3-phosphotransferase, EC 2.7.1.151
   1D-myo-inositol-1,4,5,6-tetrakisphosphate + ATP -> 1D-myo-inositol-1,3,4,5,6-pentakisphosphate + ADP + H+  (cytosol)
   Genes: IPMK

45. ATP:1D-myo-inositol-3,4,5,6-tetrakisphosphate 1-phosphotransferase, EC 2.7.1.134
   1D-myo-inositol-1,3,4,5,6-pentakisphosphate + ADP + H+ <-> 1D-myo-inositol-3,4,5,6-tetrakisphosphate + ATP  (cytosol)
   Genes: ITPK1

46. ATP:1D-myo-inositol 1,3,4,5,6-pentakisphosphate 2-phosphotransferase, EC 2.7.1.158
   1D-myo-inositol-1,3,4,5,6-pentakisphosphate + ATP -> ADP + H+ + myo-inositol-hexakisphosphate  (cytosol)
   Genes: IPPK

47. ATP:1D-myo-inositol-hexakisphosphate 5-phosphotransferase, EC 2.7.4.21
   ATP + myo-inositol-hexakisphosphate -> 5-pp-inspP5 + ADP  (cytosol)
   Genes: IP6K2 or PPIP5K2 or IP6K3 or PPIP5K1 or IP6K1

48. 5-Diphosphoinositol pentakisphosphate diphosphohydrolase, EC 3.6.1.52
   5-pp-inspP5 + H2O -> H+ + myo-inositol-hexakisphosphate + Pi  (cytosol)
   Genes: NUDT10 or NUDT4 or NUDT11 or NUDT3

49. ATP:1D-myo-inositol-5-diphosphate-pentakisphosphate phosphotransferase, EC 2.7.4.24
   5-pp-inspP5 + ATP -> 1D-myo-inositol-bisdiphosphate-tetrakisphosphate + ADP  (cytosol)
   Genes: PPIP5K2 or PPIP5K1

50. inositol-hexakisphosphate 5-kinase, EC 2.7.4.21
   1D-myo-inositol-bisdiphosphate-tetrakisphosphate + 2 H2O -> 1D-myo-inositol-1,3,4,5,6-pentakisphosphate + H+ + Pi + PPi  (cytosol)
   Genes: IP6K2 or PPIP5K2 or IP6K3 or PPIP5K1 or IP6K1

51. inositol polyphosphate multikinase (1D-myo-inositol-1,3,4,5,6-pentakisphosphate), EC 2.7.1.-
   1D-myo-inositol-1,3,4,5,6-pentakisphosphate + H2O -> 1D-myo-inositol-1,4,5,6-tetrakisphosphate + Pi  (cytosol)
   Genes: IPMK

52. 1D-myo-inositol-1,4,5,6-tetrakisphosphate hydrolysis
   1D-myo-inositol-1,4,5,6-tetrakisphosphate + H2O -> D-myo-inositol-1,4,5-trisphosphate + Pi  (cytosol)

53. D-myo-Inositol 1,3,4,5-tetrakisphosphate 5-phosphohydrolase, EC 3.1.3.56, 3.1.3.86
   1D-myo-inositol-1,3,4,5-tetrakisphosphate + H2O -> 1D-myo-inositol-1,3,4-trisphosphate + Pi  (cytosol)
   Genes: INPP5A or INPP5K or INPP5D or INPP5J

54. ATP:1D-myo-inositol-1,3,4-trisphosphate 5-phosphotransferase, EC 2.7.1.159
   1D-myo-inositol-1,3,4-trisphosphate + ATP -> 1D-myo-inositol-1,3,4,5-tetrakisphosphate + ADP + H+  (cytosol)
   Genes: ITPK1

55. ATP:1D-myo-inositol-1,3,4-trisphosphate 6-phosphotransferase, EC 2.7.1.159
   1D-myo-inositol-1,3,4-trisphosphate + ATP -> 1D-myo-inositol-1,3,4,6-tetrakisphosphate + ADP + H+  (cytosol)
   Genes: ITPK1

56. ATP:1D-myo-inositol-1,3,4,6-tetrakisphosphate 5-phosphotransferase, EC 2.7.1.140
   1D-myo-inositol-1,3,4,6-tetrakisphosphate + ATP -> 1D-myo-inositol-1,3,4,5,6-pentakisphosphate + ADP + H+  (cytosol)
   Genes: IPMK

57. D-myo-Inositol 1,3,4-trisphosphate 1-phosphohydrolase, EC 3.1.3.57
   1D-myo-inositol-1,3,4-trisphosphate + H2O -> 1D-myo-inositol-3,4-bisphosphate + Pi  (cytosol)
   Genes: INPP1

58. D-myo-Inositol-3,4-bisphosphate 4-phosphohydrolase, EC 3.1.3.66
   1D-myo-inositol-3,4-bisphosphate + H2O -> 1D-myo-inositol-3-phosphate + Pi  (cytosol)
   Genes: INPP4A or INPP4B

59. 1D-myo-inositol-1,3,4-trisphosphate hydrolysis
   1D-myo-inositol-1,3,4-trisphosphate + H2O -> inositol-1,3-bisphosphate + Pi  (cytosol)

60. D-myo-Inositol-1,3-bisphosphate 3-phosphohydrolase, EC 3.1.3.64
   H2O + inositol-1,3-bisphosphate -> inositol-1-phosphate + Pi  (cytosol)
   Genes: MTM1

61. phosphoinositide phospholipase C (1-phosphatidyl-1D-myo-inositol-4-phosphate), EC 3.1.4.11
   1-phosphatidyl-1D-myo-inositol-4-phosphate + H2O -> 1,2-diacylglycerol-LD-PI pool + 1D-myo-inositol-1,4-bisphosphate + H+  (cytosol)
   Genes: PLCB4 or PLCH1 or PLCD4 or PLCG1 or PLCB2 or PLCE1 or PLCZ1 or PLCH2 or PLCB3 or PLCD3 or PLCB1 or PLCD1 or PLCG2 or PLCXD2

62. 1-phosphatidylinositol-4-phosphate 5-kinase, EC 2.7.1.68
   1-phosphatidyl-1D-myo-inositol-3-phosphate + ATP -> ADP + H+ + phosphatidylinositol-3,5-bisphosphate  (cytosol)
   Genes: PIP5K1B or PIP5K1A or PIP5KL1 or PIP5K1C

63. 1-phosphatidylinositol-4-phosphate 5-kinase (PI pool), EC 2.7.1.68
   ATP + PI pool -> 1-phosphatidyl-1D-myo-inositol-5-phosphate + ADP + H+  (Golgi apparatus)
   Genes: PIP5K1B or PIP5K1A or PIP5KL1 or PIP5K1C
   Evidence: PMID 9211928, 10231032, 11493657, 10358929

64. phosphatidylinositol-3,4,5-trisphosphate 3-phosphatase, EC 3.1.3.67
   1-phosphatidyl-1D-myo-inositol-5-phosphate + H2O -> PI pool + Pi  (Golgi apparatus)
   Genes: TPTE2 or PTEN
   Evidence: PMID 7556092, 9367831

65. phosphatidylinositol 3-kinase (1-phosphatidyl-1D-myo-inositol-5-phosphate), EC 2.7.1.137
   1-phosphatidyl-1D-myo-inositol-5-phosphate + ATP -> 1-phosphatidyl-myo-inositol-3,5-bisphosphate + ADP + H+  (Golgi apparatus)
   Genes: PIK3C3
   Evidence: PMID 9211928, 9043658, 11493657, 10358929

66. 1-phosphatidylinositol-4-phosphate 5-kinase (PI pool), EC 2.7.1.68
   ATP + PI pool -> 1-phosphatidyl-1D-myo-inositol-5-phosphate + ADP + H+  (endoplasmic reticulum)
   Genes: PIP5K1B or PIP5K1A or PIP5KL1 or PIP5K1C
   Evidence: PMID 9211928, 10231032, 11493657, 10358929

67. phosphatidylinositol-3,4,5-trisphosphate 3-phosphatase, EC 3.1.3.67
   1-phosphatidyl-1D-myo-inositol-5-phosphate + H2O -> PI pool + Pi  (endoplasmic reticulum)
   Genes: TPTE2 or PTEN
   Evidence: PMID 7556092, 9367831

68. ATP:1-phosphatidyl-1D-myo-inositol 3-phosphotransferase, EC 2.7.1.154
   ATP + PI pool -> 1-phosphatidyl-1D-myo-inositol-3-phosphate + ADP + H+  (endoplasmic reticulum)
   Genes: (PIK3C2A and PIK3C2B) or PIK3C2G

69. phosphatidylinositol 3-kinase (1-phosphatidyl-1D-myo-inositol-5-phosphate), EC 2.7.1.137
   1-phosphatidyl-1D-myo-inositol-5-phosphate + ATP -> 1-phosphatidyl-myo-inositol-3,5-bisphosphate + ADP + H+  (endoplasmic reticulum)
   Genes: PIK3C3
   Evidence: PMID 9211928, 9043658, 11493657, 10358929

70. phosphatidylinositol-4-phosphate 3-kinase, EC 2.7.1.154
   1-phosphatidyl-1D-myo-inositol-5-phosphate + ATP -> ADP + H+ + phosphatidylinositol-3,5-bisphosphate  (endoplasmic reticulum)
   Genes: (PIK3C2A and PIK3C2B) or PIK3C2G

71. inositol polyphosphate multikinase (1D-myo-inositol-1,3,4,5-tetrakisphosphate), EC 2.7.1.151
   1D-myo-inositol-1,3,4,5-tetrakisphosphate + ATP -> 1D-myo-inositol-1,3,4,5,6-pentakisphosphate + ADP + H+  (nucleus)
   Genes: IPMK

72. ATP:1D-myo-inositol-1,4,5,6-tetrakisphosphate 3-phosphotransferase, EC 2.7.1.151
   1D-myo-inositol-1,4,5,6-tetrakisphosphate + ATP -> 1D-myo-inositol-1,3,4,5,6-pentakisphosphate + ADP + H+  (nucleus)
   Genes: IPMK

73. ATP:1D-myo-inositol-1,4,5-trisphosphate 6-phosphotransferase, EC 2.7.1.151
   ATP + D-myo-inositol-1,4,5-trisphosphate -> 1D-myo-inositol-1,4,5,6-tetrakisphosphate + ADP + H+  (nucleus)
   Genes: IPMK

74. ATP:1D-myo-inositol-1,4,5-trisphosphate 3-phosphotransferase, EC 2.7.1.151
   ATP + D-myo-inositol-1,4,5-trisphosphate -> 1D-myo-inositol-1,3,4,5-tetrakisphosphate + ADP + H+  (nucleus)
   Genes: IPMK

75. Phosphatidylinositol-3,4,5-trisphosphate 3-phosphohydrolase, EC 3.1.3.67
   H2O + phosphatidylinositol-3,4,5-trisphosphate -> phosphatidylinositol-4,5-bisphosphate + Pi  (nucleus)
   Genes: PTEN

76. ATP:1-phosphatidyl-1D-myo-inositol-4,5-bisphosphate 3-phosphotransferase, EC 2.7.1.153
   ATP + phosphatidylinositol-4,5-bisphosphate -> ADP + H+ + phosphatidylinositol-3,4,5-trisphosphate  (nucleus)
   Genes: PIK3CB or PIK3CG or PIK3CA or PIK3CD

77. 1-phosphatidyl-1D-myo-inositol-3,4,5-trisphosphate 5-phosphohydrolase, EC 3.1.3.36, 3.1.3.86
   H2O + phosphatidylinositol-3,4,5-trisphosphate -> 1-phosphatidyl-1D-myo-inositol-3,4-bisphosphate + Pi  (nucleus)
   Genes: INPPL1 or INPP5D

78. 1-Phosphatidyl-1D-myo-inositol 3,4-bisphosphate 3-phosphohydrolase, EC 3.1.3.64
   1-phosphatidyl-1D-myo-inositol-3,4-bisphosphate + H2O -> 1-phosphatidyl-1D-myo-inositol-4-phosphate + Pi  (nucleus)
   Genes: MTM1

79. ATP:1-phosphatidyl-1D-myo-inositol-4-phosphate 3-phosphotransferase, EC 2.7.1.154
   1-phosphatidyl-1D-myo-inositol-4-phosphate + ATP -> 1-phosphatidyl-1D-myo-inositol-3,4-bisphosphate + ADP + H+  (nucleus)
   Genes: (PIK3C2A and PIK3C2B) or PIK3C2G

80. 1-phosphatidyl-1D-myo-inositol-3,4-bisphosphate 4-phosphohydrolase, EC 3.1.3.66
   1-phosphatidyl-1D-myo-inositol-3,4-bisphosphate + H2O -> 1-phosphatidyl-1D-myo-inositol-3-phosphate + Pi  (nucleus)
   Genes: INPP4A or INPP4B

81. 1-Phosphatidyl-1D-myo-inositol 3-phosphate 3-phosphohydrolase, EC 3.1.3.64, 3.1.3.67
   1-phosphatidyl-1D-myo-inositol-3-phosphate + H2O -> PI pool + Pi  (nucleus)
   Genes: MTM1

82. ATP:1-phosphatidyl-1D-myo-inositol 3-phosphotransferase, EC 2.7.1.137
   ATP + PI pool -> 1-phosphatidyl-1D-myo-inositol-3-phosphate + ADP + H+  (nucleus)
   Genes: PIK3C3

83. 1-phosphatidyl-1D-myo-inositol-3-phosphate phosphorylation, EC 2.7.1.68
   1-phosphatidyl-1D-myo-inositol-3-phosphate + ATP -> 1-phosphatidyl-1D-myo-inositol-3,4-bisphosphate + ADP + H+  (nucleus)
   Genes: PIP5K1B or PIP5K1A or PIP5KL1 or PIP5K1C

84. 1-phosphatidyl-1D-myo-inositol-3,4-bisphosphate phosphorylation, EC 2.7.1.68
   1-phosphatidyl-1D-myo-inositol-3,4-bisphosphate + ATP -> ADP + H+ + phosphatidylinositol-3,4,5-trisphosphate  (nucleus)
   Genes: PIP5K1B or PIP5K1A or PIP5KL1

85. ATP:1-Phosphatidyl-1D-myo-inositol 4-phosphotransferase, EC 2.7.1.67
   ATP + PI pool -> 1-phosphatidyl-1D-myo-inositol-4-phosphate + ADP + H+  (nucleus)
   Genes: PI4K2B or PI4KB or PI4K2A or PI4KA

86. ATP:1-Phosphatidyl-1D-myo-inositol 4-phosphotransferase
   1-phosphatidyl-1D-myo-inositol-4-phosphate + H2O -> PI pool + Pi  (nucleus)

87. PI pool phosphorylation, EC 2.7.1.68
   ATP + PI pool -> 1-phosphatidyl-1D-myo-inositol-5-phosphate + ADP + H+  (nucleus)
   Genes: PIP5K1B or PIP5K1A or PIP5KL1 or PIP5K1C

88. ATP:1-phosphatidyl-1D-myo-inositol-5-phosphate 4-phosphotransferase, EC 2.7.1.149
   1-phosphatidyl-1D-myo-inositol-5-phosphate + ATP -> ADP + H+ + phosphatidylinositol-4,5-bisphosphate  (nucleus)
   Genes: PIP4K2A or PIP4K2C or PIP4K2B

89. Phosphatidyl-myo-inositol-4,5-bisphosphate 4-phosphohydrolase, EC 3.1.3.36
   H2O + phosphatidylinositol-4,5-bisphosphate -> 1-phosphatidyl-1D-myo-inositol-4-phosphate + Pi  (nucleus)
   Genes: SYNJ2 or OCRL or INPP5E or SYNJ1 or INPP5B

90. ATP:1-phosphatidyl-1D-myo-inositol-4-phosphate 5-phosphotransferase, EC 2.7.1.68
   1-phosphatidyl-1D-myo-inositol-4-phosphate + ATP -> ADP + H+ + phosphatidylinositol-4,5-bisphosphate  (nucleus)
   Genes: PIP5K1B or PIP5K1A or PIP5KL1 or PIP5K1C

91. 1-Phosphatidyl-1D-myo-inositol-4,5-bisphosphate inositoltrisphosphohydrolase, EC 3.1.4.11
   H2O + phosphatidylinositol-4,5-bisphosphate -> 1,2-diacylglycerol-LD-PI pool + D-myo-inositol-1,4,5-trisphosphate + H+  (nucleus)
   Genes: PLCB4 or PLCD4 or PLCG1 or PLCB2 or PLCE1 or PLCZ1 or PLCB3 or PLCD3 or PLCB1 or PLCD1 or PLCG2

92. phospholipase C beta (1-phosphatidyl-1D-myo-inositol-4-phosphate), EC 3.1.4.11
   1-phosphatidyl-1D-myo-inositol-4-phosphate + H2O -> 1,2-diacylglycerol-LD-PI pool + 1D-myo-inositol-1,4-bisphosphate + H+  (nucleus)
   Genes: PLCB1

93. phospholipase C beta (PI pool), EC 3.1.4.11
   H2O + PI pool -> 1,2-diacylglycerol-LD-PI pool + H+ + inositol-1-phosphate  (nucleus)
   Genes: PLCB1

Genes: PLCB4, PLCH1, PLCD4, PLCG1, PLCB2, PLCE1, PLCZ1, PLCH2, PLCB3, PLCD3, PLCB1, PLCD1, PLCG2, PLCXD2, PIK3C2B, ISYNA1, MIOX, IMPA1, IMPA2, PIK3C3, MTMR12, MTM1, PIKFYVE, MTMR7, MTMR1, MTMR2, MTMR8, TNS2, NT5DC3, FIG4, SGPP1, CTDSPL2, PTPRQ, MTMR6, DUSP11, MTMR14, INPPL1, PMPCA, INPP5F, ASB12, PLPP6, SACM1L, MDP1, PI4K2B, PI4KB, PI4K2A, PI4KA, PIK3C2A, PIK3C2G, PIK3R5, INPP4A, INPP4B, TPTE2, PTEN, PIP5K1B, PIP5K1A, PIP5KL1, PIP5K1C, SYNJ2, OCRL, INPP5E, SYNJ1, INPP5B, PIP4P2, PIP4P1, PIP4K2A, PIP4K2C, PIP4K2B, PIK3CA, PIK3R1, PIK3CB, PIK3R2, PIK3CG, PIK3R3, PIK3CD, INPP5A, INPP5K, INPP5J, INPP1, ITPKC, ITPKA, ITPKB, MINPP1, INPP5D, ITPK1, IPMK, IPPK, PHPT1, NT5C, NT5M, IP6K2, PPIP5K2, IP6K3, PPIP5K1, IP6K1, NUDT10, NUDT4, NUDT11, NUDT3

Subsystem: Inositol phosphate metabolism